One subsystem of model (rangel10/tesis-repo), a genome-scale metabolic model of Saccharomyces cerevisiae S288C: 24 reactions and 13 genes.

reaction | equation | compartment | EC | gene rule | PMID
NAD diphosphatase  peroxisomal | H2O + NAD+ => AMP + 2 H+ + NMN | peroxisome | 3.6.1.22, 3.6.1.9 | NPY1 [YGL067W] | -
NAD kinase | ATP + NAD+ => ADP + H+ + NADP+ | cytosol | 2.7.1.23 | UTR1 [YJR049C] or YEF1 [YEL041W] or POS5 [YPL188W] | -
NAD kinase  mitochondrial | ATP + NAD+ => ADP + H+ + NADP+ | mitochondrion | 2.7.1.23 | YEF1 [YEL041W] or UTR1 [YJR049C] or POS5 [YPL188W] | -
NAD nucleosidase | H2O + NAD+ => ADPribose + H+ + Nicotinamide | cytosol | 3.2.2.5, 3.2.2.6, 3.5.1.- | - | -
Nicotinamidase | H2O + Nicotinamide <=> Nicotinate + Ammonium | cytosol | 3.5.1.19 | PNC1 [YGL037C] | -
NAPRTase (rev) | H+ + Nicotinate + 5-Phospho-alpha-D-ribose 1-diphosphate => Diphosphate + Nicotinate D-ribonucleotide | cytosol | 2.4.2.11 | NPT1 [YOR209C] | -
Nicotinate-nucleotide adenylyltransferase | ATP + H+ + Nicotinate D-ribonucleotide => Deamino-NAD+ + Diphosphate | cytosol | 2.7.7.1, 2.7.7.18 | NMA1 [YLR328W] | -
NAD synthase (nh3) | ATP + Deamino-NAD+ + Ammonium => AMP + H+ + NAD+ + Diphosphate | cytosol | 6.3.1.5, 6.3.5.1 | QNS1 [YHR074W] | -
Nicotinamide N methyltransferase | S-Adenosyl-L-methionine + Nicotinamide => 1 Methylnicotinamide + S-Adenosyl-L-homocysteine | cytosol | 2.1.1.1 | NNT1 [YLR285W] | -
Purine nucleoside phosphorylase | Phosphate + N Ribosylnicotinamide <=> H+ + Nicotinamide + Alpha-D-Ribose 1-phosphate | cytosol | 2.4.2, 2.4.2.1 | - | -
NAD nucleosidase  mitochondrial | H2O + NAD+ => ADPribose + H+ + Nicotinamide | mitochondrion | 3.2.2.5, 3.2.2.6, 3.5.1.- | - | -
Nicotinamidase  reversible  mitochondrial | H2O + Nicotinamide <=> Nicotinate + Ammonium | mitochondrion | 3.5.1.19 | PNC1 [YGL037C] | -
NAPRTase  mitochondrial | H+ + Nicotinate + 5-Phospho-alpha-D-ribose 1-diphosphate => Diphosphate + Nicotinate D-ribonucleotide | mitochondrion | 2.4.2.11 | NPT1 [YOR209C] | -
Nicotinate nucleotide adenylyltransferase  mitochondrial | ATP + H+ + Nicotinate D-ribonucleotide => Deamino-NAD+ + Diphosphate | mitochondrion | 2.7.7.1, 2.7.7.18 | NMA1 [YLR328W] | -
NADP phosphatase | H2O + NADP+ => NAD+ + Phosphate | cytosol | 3.1.3.-, 3.1.3.1, 3.1.3.2 | - | -
NADP phosphatase | H2O + NADP+ => NAD+ + Phosphate | mitochondrion | 3.1.3.-, 3.1.3.1, 3.1.3.2 | - | -
NAD synthase  nh3   nuclear | ATP + Deamino-NAD+ + Ammonium => AMP + H+ + NAD+ + Diphosphate | nucleus | 6.3.1.5, 6.3.5.1 | QNS1 [YHR074W] | -
Nicotinamide nucleotide adenylyltransferase  mitochondrial | ATP + H+ + NMN => NAD+ + Diphosphate | mitochondrion | 2.7.7.1, 2.7.7.18 | NMA1 [YLR328W] | -
Nicotinate-nucleotide diphosphorylase (carboxylating) | 2 H+ + 5-Phospho-alpha-D-ribose 1-diphosphate + Quinolinate => CO2 + Diphosphate + Nicotinate D-ribonucleotide | cytosol | 2.4.2.19 | BNA6 [YFR047C] | -
Nicotinate nucleotide diphosphorylase  carboxylating   mitochondrial | 2 H+ + 5-Phospho-alpha-D-ribose 1-diphosphate + Quinolinate => CO2 + Diphosphate + Nicotinate D-ribonucleotide | mitochondrion | 2.4.2.19 | BNA6 [YFR047C] | -
Ribosylnicotinamide kinase | ATP + N Ribosylnicotinamide => ADP + H+ + NMN | cytosol | 2.7.1.22 | NRK1 [YNL129W] | -
Nicotinamide-nucleotide adenylyltransferase | ATP + H+ + NMN => NAD+ + Diphosphate | cytosol | 2.7.7.1, 2.7.7.18 | NMA2 [YGR010W] | -
Purine nucleoside phosphorylase  Adenosine   mitochondrial | Adenosine + Phosphate <=> Adenine + Alpha-D-Ribose 1-phosphate | mitochondrion | 2.4.2.1 | PNP1 [YLR209C] | -
Purine nucleoside phosphorylase  Guanosine   mitochondrial | Guanosine + Phosphate <=> Guanine + Alpha-D-Ribose 1-phosphate | mitochondrion | 2.4.2.1, 2.4.2.15 | PNP1 [YLR209C] | -

Subsystem: NAD Biosynthesis